One subsystem of Path2Models BMID000000141087, a genome-scale metabolic model of Streptococcus salivarius (strain CCHSS3): 4 reactions and 8 genes.
The model assigns no subsystems; reactions are grouped by the KEGG pathway of their KEGG reaction, so a group may be only a fragment of its pathway. Arrows are two-way because the pipeline did not curate directions.

1. dTDP-6-deoxy-L-talose:NADP+ 4-oxidoreductase, EC 1.1.1.133, 1.1.1.134
   H(+) + dTDP-4-dehydro-6-deoxy-L-mannose(2-) + NADPH <-> NADP(+) + dTDP-6-deoxy-beta-L-mannose  (intracellular)
   Genes: SALIVB_0540 or MetaCyc_GI6B_546_MONOMER
   KEGG R02776, R02777

2. dTDP-4-dehydro-6-deoxy-D-glucose 3,5-epimerase, EC 5.1.3.13
   dTDP-4-dehydro-6-deoxy-L-mannose(2-) <-> dTDP-4-dehydro-6-deoxy-alpha-D-glucose  (intracellular)
   Genes: SALIVB_1258 or MetaCyc_GI6B_1243_MONOMER
   KEGG R06514

3. dTDPglucose 4,6-hydro-lyase, EC 4.2.1.46
   H2O + dTDP-4-dehydro-6-deoxy-alpha-D-glucose <-> dTDP-alpha-D-glucose  (intracellular)
   Genes: SALIVB_1257 or MetaCyc_GI6B_1242_MONOMER
   KEGG R06513

4. dTTP:alpha-D-glucose-1-phosphate thymidylyltransferase, EC 2.7.7.24, 2.7.7.33
   H(+) + diphosphate(3-) + dTDP-alpha-D-glucose <-> H(+) + dTTP(3-) + alpha-D-glucose 1-phosphate(2-)  (intracellular)
   Genes: SALIVB_1259 or MetaCyc_GI6B_1244_MONOMER
   KEGG R02328

Genes: SALIVB_0540, MetaCyc_GI6B_546_MONOMER, SALIVB_1258, MetaCyc_GI6B_1243_MONOMER, SALIVB_1257, MetaCyc_GI6B_1242_MONOMER, SALIVB_1259, MetaCyc_GI6B_1244_MONOMER

Subsystem: Polyketide sugar unit biosynthesis